Model Exported from COBRA Toolbox (emilpaulitz/PCM): Arginine and proline metabolism
Organism: an organism or community that the file does not name
28 reactions and 94 genes.

1. L-proline:NADP+ 5-oxidoreductase, EC 1.5.1.2
   NADP+ + L-Proline ⇌ NADPH + 2 H+, proton + (S)-1-pyrroline-5-carboxylate  (chloroplast)

2. 2-(Nomega-L-arginino)succinate arginine-lyase (fumarate-forming), EC 4.3.2.1
   N-(L-Arginino)succinate ⇌ L-Arginine + 2 H+, proton + Fumarate  (chloroplast)
   Genes: LOC121997252

3. L-arginine,NADPH:oxygen oxidoreductase (N-(omega)-hydroxyarginine-forming), EC 1.14.13.39
   NADPH + O2, oxygen + L-Arginine + H+, proton → H2O, water + NADP+ + N(omega)-Hydroxyarginine  (chloroplast)
   Genes: LOC122042740 or LOC122047255

4. L-glutamine amidohydrolase, EC 1.4.7.1, 2.6.1.85, 6.3.4.2, 6.3.5.5
   H2O, water + Glutamine → Ammonia + Glutamate  (chloroplast)
   Genes: LOC122027017 or LOC122029324 or LOC122051435 or LOC122055660 or lcl_NC_055990.1_prot_XP_042468513.1_894 or lcl_NC_055990.1_prot_XP_042468514.1_895 or lcl_NC_055991.1_prot_XP_042473131.1_588 or lcl_NC_056004.1_prot_XP_042440891.1_16 or lcl_NC_056004.1_prot_XP_042440892.1_17 or lcl_NC_056004.1_prot_XP_042440893.1_18 or lcl_NC_056006.1_prot_XP_042448208.1_2050 or lcl_NC_056006.1_prot_XP_042448209.1_2051 or lcl_NC_056006.1_prot_XP_042448210.1_2052 or lcl_NC_056007.1_prot_XP_042448324.1_2119 or lcl_NC_056007.1_prot_XP_042448325.1_2120 or lcl_NC_056007.1_prot_XP_042448327.1_2121

5. L-alanine:2-oxoglutarate aminotransferase, EC 2.6.1.2
   alpha-Ketoglutarate, 2-Oxoglutarate + L-Alanine ⇌ Pyruvate + Glutamate  (chloroplast)
   Genes: lcl_NC_055988.1_prot_XP_042456839.1_1453 or lcl_NC_055989.1_prot_XP_042462060.1_1412 or lcl_NC_055998.1_prot_XP_042413086.1_2697 or lcl_NC_055998.1_prot_XP_042413087.1_2698 or lcl_NC_055999.1_prot_XP_042417758.1_2759

6. L-arginine:pyruvate aminotransferase, EC 2.6.1.84
   Pyruvate + L-Arginine + H+, proton → L-Alanine + 5-Guanidino-2-oxopentanoate  (chloroplast)
   Genes: lcl_NC_056006.1_prot_XP_042447301.1_322
   Note: Evidence and GPR from Uniprot or BRENDA

7. L-Aspartate:2-oxoglutarate aminotransferase, EC 2.6.1.1
   alpha-Ketoglutarate, 2-Oxoglutarate + Aspartate ⇌ Glutamate + Oxaloacetate  (chloroplast)
   Genes: LOC121971164 or LOC121976504 or LOC122031878 or LOC122034202 or lcl_NC_056007.1_prot_XP_042449277.1_1696 or lcl_NC_056007.1_prot_XP_042449278.1_1695

8. N2-Acetyl-L-ornithine:L-glutamate N-acetyltransferase, EC 2.3.1.35
   Glutamate + H+, proton + N-Acetylornithine → L-Ornithine + N-Acetyl-L-glutamate  (chloroplast)
   Genes: LOC122003041 or LOC122007296

9. Carbamoyl-phosphate:L-ornithine carbamoyltransferase, EC 2.1.3.3
   L-Ornithine + Carbamoyl phosphate ⇌ Orthophosphate + L-Citrulline  (chloroplast)
   Genes: LOC121992927 or LOC121996922 or LOC122018747 or LOC122022622

10. L-Citrulline:L-aspartate ligase (AMP-forming), EC 6.3.4.5
   Adenosine 5-triphosphate + Aspartate + L-Citrulline → Diphosphate, Pyrophosphate + Adenosine 5-monophosphate + N-(L-Arginino)succinate  (chloroplast)
   Genes: LOC122040773 or LOC122045299 or lcl_NC_055994.1_prot_XP_042388186.1_607 or lcl_NC_055994.1_prot_XP_042388187.1_608 or lcl_NC_055994.1_prot_XP_042388188.1_609 or lcl_NC_055995.1_prot_XP_042392939.1_737 or lcl_NC_055995.1_prot_XP_042392940.1_738 or lcl_NC_055995.1_prot_XP_042392941.1_739

11. L-arginine amidinohydrolase, EC 3.5.3.1
   H2O, water + L-Arginine ⇌ L-Ornithine + Urea  (chloroplast)
   Genes: lcl_NC_055988.1_prot_XP_042459429.1_4584 or lcl_NC_056000.1_prot_XP_042421496.1_4057 or lcl_NC_056000.1_prot_XP_042421497.1_4058 or lcl_NC_056000.1_prot_XP_042421498.1_4059 or lcl_NC_056001.1_prot_XP_042430447.1_3864 or lcl_NC_056001.1_prot_XP_042430448.1_3865 or lcl_NC_056001.1_prot_XP_042430449.1_3866 or lcl_NC_056001.1_prot_XP_042430450.1_3867
   Note: Imported from aragem model, gpr from Uniprot

12. L-ornithine:2-oxo-acid aminotransferase, EC 2.6.1.13
   alpha-Ketoglutarate, 2-Oxoglutarate + L-Ornithine + H+, proton ⇌ Glutamate + L-glutamic  (chloroplast)
   Note: Evidence and GPR from Uniprot or BRENDA

13. N2-Acetyl-L-ornithine:2-oxoglutarate aminotransferase, EC 2.6.1.11
   alpha-Ketoglutarate, 2-Oxoglutarate + H+, proton + N-Acetylornithine ⇌ Glutamate + N-Acetyl-L-glutamate 5-semialdehyde  (chloroplast)
   Genes: LOC122001164 or LOC122005445

14. acetyl-CoA:L-glutamate N-acetyltransferase, EC 2.3.1.1
   [FA0705] CoA 2:0 [Acetyl coenzyme A] + Glutamate + H+, proton ⇌ CoA + N-Acetyl-L-glutamate  (chloroplast)
   Genes: LOC122003041 or LOC122007296

15. ATP:N-acetyl-L-glutamate 5-phosphotransferase, EC 2.7.2.8
   Adenosine 5-triphosphate + H+, proton + N-Acetyl-L-glutamate ⇌ Adenosine 5-diphosphate + N-Acetyl-L-glutamate 5-phosphate  (chloroplast)
   Genes: LOC121989279 or LOC121998230

16. N-acetyl-L-glutamate-5-semialdehyde:NADP+ 5-oxidoreductase (phosphrylating), EC 1.2.1.38
   NADP+ + Orthophosphate + H+, proton + N-Acetyl-L-glutamate 5-semialdehyde ⇌ NADPH + N-Acetyl-L-glutamate 5-phosphate  (chloroplast)
   Genes: LOC122038727

17. L-erythro-4-hydroxyglutamate:2-oxoglutarate aminotransferase, EC 2.6.1.1
   alpha-Ketoglutarate, 2-Oxoglutarate + H+, proton + L-erythro-4-Hydroxyglutamate ⇌ Glutamate + (4R)-4-Hydroxy-2-oxoglutarate  (chloroplast)
   Genes: LOC121971164 or LOC121976504 or LOC122031878 or LOC122034202 or lcl_NC_056003.1_prot_XP_042436658.1_3799 or lcl_NC_056007.1_prot_XP_042449277.1_1696 or lcl_NC_056007.1_prot_XP_042449278.1_1695

18. L-glutamate:NAD+ oxidoreductase (deaminating), EC 1.4.1.14, 1.4.1.2, 1.4.1.3
   H2O, water + NAD+ + Glutamate ⇌ NADH + Ammonia + alpha-Ketoglutarate, 2-Oxoglutarate + H+, proton  (chloroplast)
   Genes: lcl_NC_056004.1_prot_XP_042440891.1_16 or lcl_NC_056004.1_prot_XP_042440892.1_17 or lcl_NC_056004.1_prot_XP_042440893.1_18 or lcl_NC_056006.1_prot_XP_042448208.1_2050 or lcl_NC_056006.1_prot_XP_042448209.1_2051 or lcl_NC_056006.1_prot_XP_042448210.1_2052 or lcl_NC_056007.1_prot_XP_042448324.1_2119 or lcl_NC_056007.1_prot_XP_042448325.1_2120 or lcl_NC_056007.1_prot_XP_042448327.1_2121
   Note: Imported from aragem model, gpr from Uniprot

19. (spontaneous)
   L-glutamic ⇌ H2O, water + H+, proton + (S)-1-pyrroline-5-carboxylate  (chloroplast)

20. CBP synthase, EC 6.3.5.5
   H2O, water + 2 Adenosine 5-triphosphate + Glutamine + Bicarbonate → 2 Adenosine 5-diphosphate + Orthophosphate + Glutamate + 2 H+, proton + Carbamoyl phosphate  (chloroplast)
   Genes: lcl_NC_055991.1_prot_XP_042473484.1_958 and At3g27740

21. L-arginine,NADPH:oxygen oxidoreductase (nitric-oxide-forming), EC 1.14.13.39
   3 NADPH + 4 O2, oxygen + 2 L-Arginine + 3 H+, proton → 4 H2O, water + 3 NADP+ + 2 L-Citrulline + 2 Nitric oxide  (chloroplast)
   Genes: LOC122042740 or LOC122047255

22. carbon-dioxide:ammonia ligase (ADP-forming,carbamate-phosphorylating), EC 6.3.4.16
   H2O, water + 2 Adenosine 5-triphosphate + CO2, carbon dioxide + Ammonia → 2 Adenosine 5-diphosphate + Orthophosphate + 3 H+, proton + Carbamoyl phosphate  (chloroplast)
   Genes: lcl_NC_055991.1_prot_XP_042473484.1_958
   Note: Imported from aragem model, gpr from Uniprot

23. N-(omega)-Hydroxyarginine,NADPH:oxygen oxidoreductase (nitric-oxide-forming), EC 1.14.13.39
   NADPH + 2 O2, oxygen + H+, proton + 2 N(omega)-Hydroxyarginine → 2 H2O, water + NADP+ + 2 L-Citrulline + 2 Nitric oxide  (chloroplast)
   Genes: LOC122042740 or LOC122047255

24. agmatine amidinohydrolase, EC 3.5.3.11
   H2O, water + Agmatine → Urea + Putrescine  (chloroplast)
   Genes: lcl_NC_055988.1_prot_XP_042459429.1_4584 or lcl_NC_056000.1_prot_XP_042421496.1_4057 or lcl_NC_056000.1_prot_XP_042421497.1_4058 or lcl_NC_056000.1_prot_XP_042421498.1_4059 or lcl_NC_056001.1_prot_XP_042430447.1_3864 or lcl_NC_056001.1_prot_XP_042430448.1_3865 or lcl_NC_056001.1_prot_XP_042430449.1_3866 or lcl_NC_056001.1_prot_XP_042430450.1_3867
   Note: Imported from aragem model, gpr from Uniprot

25. 4-guanidinobutanamide amidohydrolase, EC 3.5.1.4
   H2O, water + H+, proton + 4-Guanidinobutanamide → Ammonia + 4-Guanidinobutanoate  (chloroplast)
   Genes: GRMZM2G022192_T01.CDS or GRMZM5G819320_T01.CDS or GRMZM2G022192_T03.CDS or GRMZM5G819320_T02.CDS or GRMZM2G022192_T02.CDS or GRMZM2G443495_T02.CDS or GRMZM2G053466_T07.CDS or GRMZM2G169087_T01.CDS or GRMZM2G117614_T01.CDS or GRMZM2G053466_T08.CDS or GRMZM2G117614_T04.CDS or GRMZM2G111309_T01.CDS or GRMZM2G053466_T04.CDS or GRMZM2G443495_T04.CDS or GRMZM2G443495_T05.CDS or GRMZM2G159542_T02.CDS or GRMZM2G117614_T03.CDS or GRMZM2G443495_T01.CDS or GRMZM2G053466_T03.CDS or GRMZM2G159542_T01.CDS or GRMZM2G053466_T01.CDS or GRMZM2G053466_T02.CDS or GRMZM2G103825_T01.CDS or GRMZM2G023023_T01.CDS or GRMZM2G053466_T06.CDS or GRMZM2G443495_T03.CDS or GRMZM2G117614_T02.CDS or GRMZM2G053466_T05.CDS
   Note: Evidence and GPR from Uniprot or BRENDA

26. 4-(gamma-L-glutamylamino)butanoate amidohydrolase, EC 3.5.1.94
   H2O, water + 4-(L-gamma-Glutamylamino)butanoate → Glutamate + H+, proton + 4-Aminobutanoate  (chloroplast)
   Genes: Potri.T063800 or Potri.010G120600 or Potri.017G118600
   Note: Evidence and GPR from Uniprot or BRENDA

27. N2-acetyl-L-ornithine amidohydrolase, EC 3.5.1.14, 3.5.1.16
   H2O, water + N-Acetylornithine → Acetate + L-Ornithine + H+, proton  (chloroplast)
   Genes: Potri.001G143200 or Potri.003G091100
   Note: Evidence and GPR from Uniprot or BRENDA

28. 4-hydroxy-2-oxoglutarate glyoxylate-lyase (pyruvate-forming), EC 4.1.3.16
   (4R)-4-Hydroxy-2-oxoglutarate → Pyruvate + H+, proton + Glyoxylate  (chloroplast)
   Genes: unknown gene
   Note: Evidence and GPR from Uniprot or BRENDA